One subsystem of HOT1A3_Union_nogap_model_SEED_model (wosnat/HOT1A3-model), a genome-scale metabolic model of an organism or community that the file does not name: 5 reactions and 5 genes.
The model file names no subsystems; reactions are grouped by the subsystem or pathway that their identifiers have in BiGG, VMH, KEGG or MetaCyc, so a group may be only a fragment of its pathway.

1. RXN-9222, EC 2.5.1.39
   4-Hydroxybenzoate + all-trans-Heptaprenyl diphosphate -> PPi + H+ + 3-[(2E,6E,10E,14E,18E,22E)-3,7,11,15,19,23,27-heptamethyloctacosa-2,6,10,14,18,22,26-heptaen-1-yl]-4-hydroxybenzoate  (cytosol_0)
   Genes: ACZ81_RS00340

2. RXN-9223, EC 4.1.1.-
   H+ + 3-[(2E,6E,10E,14E,18E,22E)-3,7,11,15,19,23,27-heptamethyloctacosa-2,6,10,14,18,22,26-heptaen-1-yl]-4-hydroxybenzoate -> CO2 + 2-[(2E,6E,10E,14E,18E,22E)-3,7,11,15,19,23,27-heptamethyloctacosa-2,6,10,14,18,22,26-heptaen-1-yl]phenol  (cytosol_0)
   Genes: ACZ81_RS17430

3. RXN-9225, EC 2.1.1.222
   S-Adenosyl-L-methionine + 2-heptaprenyl-6-hydroxyphenol <-> S-Adenosyl-homocysteine + H+ + 2-[(2E,6E,10E,14E,18E,22E)-3,7,11,15,19,23,27-heptamethyloctacosa-2,6,10,14,18,22,26-heptaen-1-yl]-6-methoxyphenol  (cytosol_0)
   Genes: ACZ81_RS18250 or ACZ81_RS10695

4. 3-demethylubiquinone-7 3-O-methyltransferase, EC 2.1.1.64
   S-Adenosyl-L-methionine + 2-heptaprenyl-3-methyl-5-hydroxy-6-methoxy-1,4-benzoquinol <-> S-Adenosyl-homocysteine + H+ + 2-[(2E,6E,10E,14E,18E,22E)-3,7,11,15,19,23,27-heptamethyloctacosa-2,6,10,14,18,22,26-heptaen-1-yl]-5,6-dimethoxy-3-methylbenzene-1,4-diol  (cytosol_0)
   Genes: ACZ81_RS10695 or ACZ81_RS18250

5. 2 heptaprenyl 6 methoxy 1 4 benzoquinone methyltransferase, EC 2.1.1.201
   S-Adenosyl-L-methionine + 2-[(2E,6E,10E,14E,18E,22E)-3,7,11,15,19,23,27-heptamethyloctacosa-2,6,10,14,18,22,26-heptaen-1-yl]-6-methoxybenzene-1,4-diol -> S-Adenosyl-homocysteine + H+ + 2-methoxy-3-methyl-6-all-trans-heptaprenyl-1,4-benzoquinol  (cytosol_0)
   Genes: ACZ81_RS17515

Subsystem: ubiquinol-7 biosynthesis (prokaryotic)